Ectocarpus_Saccharina_orthofinder (natJimenez/eukaryo_methods): superpathway of fermentation (Chlamydomonas reinhardtii)
Organism: an organism or community that the file does not name
4 reactions and 9 genes.

reaction | equation | compartment | EC | gene rule | PMID
ALCOHOL-DEHYDROG-RXN: alcohol dehydrogenase (NAD) | ethanol + NAD+ ⇌ acetaldehyde + NADH + H+ | cytosol | - | (CBJ48774.1) or (CBN80045.1) | -
DLACTDEHYDROGNAD-RXN: D-lactate dehydrogenase | pyruvate + NADH + H+ → (R)-lactate + NAD+ | cytosol | - | (CBJ30257.1) or (CBJ48765.1) | -
HYDROG-RXN: H2 oxidizing hydrogenase | H2 + 2 an oxidized ferredoxin [iron-sulfur] cluster ⇌ 2 H+ + 2 a reduced ferredoxin [iron-sulfur] cluster | cytosol | - | (CBJ27330.1) or (CBJ26553.1) or (CBJ26553.1 and CBN74086.1) | -
PHOSACETYLTRANS-RXN: phosphate acetyltransferase | phosphate + acetyl-CoA ⇌ acetyl phosphate + CoA | cytosol | - | (CBJ30345.1) or (CBN78852.1) | -